AGORA2 Lactobacillus brevis subsp gravesensis ATCC 27305: Squalene and cholesterol synthesis
Organism: Lactobacillus brevis subsp gravesensis ATCC 27305
5 reactions and 5 genes.
Reactions are grouped by the subsystem they have in other AGORA2 strains.

reaction | equation | compartment | EC | gene rule | PMID
Hydroxymethylglutaryl CoA synthase | CoA + H+ + Hydroxymethylglutaryl-CoA <-> Acetoacetyl-CoA + Acetyl-CoA + H2O | cytoplasm | 2.3.3.10 | 525310.3.peg.2110 | -
Mevalonate Kinase (ATP) Cytosol | ATP + (R)-mevalonate -> (R)-5-phosphonatomevalonate(3-) + ADP + H+ | cytoplasm | - | 525310.3.peg.2219 | -
Phosphomevalonate Kinase, Cytosol | (R)-5-phosphonatomevalonate(3-) + ATP -> (R)-5-Diphosphomevalonate + ADP | cytoplasm | - | 525310.3.peg.2217 | -
Diphosphomevalonate Decarboxylase, Cytosol | (R)-5-Diphosphomevalonate + ATP -> ADP + CO2 + Isopentenyl diphosphate + phosphate | cytoplasm | - | 525310.3.peg.2218 | -
Isopentenyl-Diphosphate D-Isomerase | Isopentenyl diphosphate <-> Dimethylallyl diphosphate | cytoplasm | 5.3.3.2 | 525310.3.peg.2216 | -

Genes: 525310.3.peg.2218, 525310.3.peg.2110, 525310.3.peg.2216, 525310.3.peg.2219, 525310.3.peg.2217